Methane metabolism in Aerococcus viridans
Subsystem of KBase model GCF_001543285.1, a genome-scale metabolic model of Aerococcus viridans. It holds 4 reactions and 6 genes.
The model file names no subsystems; reactions are grouped by the subsystem or pathway that their identifiers have in BiGG, VMH, KEGG or MetaCyc, so a group may be only a fragment of its pathway.

1. (2R)-O-phospho-3-sulfolactate sulfo-lyase (rxn07307_c0), EC 4.4.1.19
   Phosphoenolpyruvate + Sulfite → (2R)-Phosphosulfolactate  (cytosol)
   Genes: AWM76_RS01350

2. ATP:D-fructose-6-phosphate 1-phosphotransferase (rxn00545_c0), EC 2.7.1.11
   ATP + D-fructose-6-phosphate ⇌ ADP + H+ + D-fructose-1,6-bisphosphate  (cytosol)
   Genes: pfkA

3. D-Fructose-1,6-bisphosphate 1-phosphohydrolase (rxn00549_c0), EC 3.1.3.11
   H2O + D-fructose-1,6-bisphosphate → Phosphate + D-fructose-6-phosphate  (cytosol)
   Genes: AWM76_RS04835

4. D-fructose-1,6-bisphosphate D-glyceraldehyde-3-phosphate-lyase (glycerone-phosphate-forming) (rxn00786_c0), EC 4.1.2.13
   D-fructose-1,6-bisphosphate ⇌ Glycerone-phosphate + Glyceraldehyde3-phosphate  (cytosol)
   Genes: fba or (AWM76_RS08605 and AWM76_RS02135)